EMBL GEMs Desulfovibrio piger: Energy Metabolism
Organism: Desulfovibrio piger
9 reactions and 10 genes.
The model file names no subsystems; reactions are grouped by the subsystem or pathway that their identifiers have in BiGG, VMH, KEGG or MetaCyc, so a group may be only a fragment of its pathway.

1. Quinon:iron(III) oxidoreductase (FERIRDe)
   2 Fe3+ [extracellular space] + Ubiquinol [cytosol] → 2 Fe2+ [extracellular space] + 2 H+ [extracellular space] + Ubiquinone [cytosol]

2. Flavodoxin : nadp reductase (FLNDPR2r)
   2 Flavodoxin reduced + H+ + NADH + 2 NADP+ ⇌ 2 Flavodoxin semi oxidized + NAD+ + 2 NADPH  (cytosol)

3. NADH dehydrogenase (NADHDH)
   3 H+ [cytosol] + NADH [cytosol] + Ubiquinone [cytosol] → NAD+ [cytosol] + 2 H+ [extracellular space] + Ubiquinol [cytosol]
   Genes: WP_072334697.1

4. Succinate dehydrogenase cytochrome b (SUCD3)
   FADH2 + Ubiquinone → FAD + Ubiquinol  (cytosol)
   Genes: WP_072332790.1

5. Cytochrome b Cytochrome c electron transfer (CYTBCYTC)
   Ferrocytochrome c C42H53FeN8O6S2 + Ferricytochrome c ⇌ Ferricytochrome b + Ferrocytochrome C  (cytosol)
   Genes: WP_072336464.1

6. Cytochrome b Menaquinone oxidoreductase (CYTBMQOR2pp)
   Menaquinol 8 [cytosol] + 2 Ferricytochrome b [cytosol] → Menaquinone 8 [cytosol] + 2 H+ [periplasm] + 2 Ferrocytochrome c C42H53FeN8O6S2 [cytosol]

7. Formate Dehydrogenase (menaquinone-8) (periplasm) 2 protons (FDH5r2pp), EC 1.2.2.1
   3 H+ [cytosol] + Menaquinone 8 [cytosol] + Formate [periplasm] → Menaquinol 8 [cytosol] + CO2 [periplasm] + 2 H+ [periplasm]
   Genes: WP_072333214.1 and WP_072334484.1 and WP_072334487.1 and WP_083575275.1

8. Rubredoxin oxidoreductase (RDXR)
   NADH + 2 Rubredoxin oxidized → H+ + NAD+ + 2 Rubredoxin reduced  (cytosol)
   Genes: WP_072333200.1 and WP_072336334.1

9. Rubredoxin oxygen reductase (ROO)
   4 H+ + O2 + 4 Rubredoxin reduced → 2 H2O + 4 Rubredoxin oxidized  (cytosol)
   Genes: WP_072333200.1 and WP_072336969.1

Genes: WP_072336464.1, WP_072333214.1, WP_072334484.1, WP_072334487.1, WP_083575275.1, WP_072334697.1, WP_072333200.1, WP_072336334.1, WP_072336969.1, WP_072332790.1